One subsystem of lane122s000606_bin.3.o (franciscozorrilla/soil_auxo), a genome-scale metabolic model of an organism or community that the file does not name: 18 reactions and 16 genes.
The model file names no subsystems; reactions are grouped by the subsystem or pathway that their identifiers have in BiGG, VMH, KEGG or MetaCyc, so a group may be only a fragment of its pathway.

- L-Aspartate + GTP + IMP => N6-(1,2-Dicarboxyethyl)-AMP + GDP + 2 H+ + Phosphate in the cytosol. Adenylosuccinate synthase (EC 6.3.4.4), encoded by k141_98288_flag_1_multi_4_0000_len_15253_4.
- N6-(1,2-Dicarboxyethyl)-AMP <=> AMP + Fumarate in the cytosol. Adenylsuccinate lyase (EC 4.3.2.2), encoded by k141_274918_flag_1_multi_2_4345_len_2645_5.
- (S)-2-[5-Amino-1-(5-phospho-D-ribosyl)imidazole-4-carboxamido]succinate <=> 5-Amino-1-(5-Phospho-D-ribosyl)imidazole-4-carboxamide + Fumarate in the cytosol. Adenylosuccinate lyase (EC 4.3.2.2), encoded by k141_274918_flag_1_multi_2_4345_len_2645_5.
- 10-Formyltetrahydrofolate + 5-Amino-1-(5-Phospho-D-ribosyl)imidazole-4-carboxamide <=> 5-Formamido-1-(5-phospho-D-ribosyl)imidazole-4-carboxamide + 5,6,7,8-Tetrahydrofolate in the cytosol. Phosphoribosylaminoimidazolecarboxamide formyltransferase (EC 2.1.2.3), encoded by k141_334973_flag_1_multi_3_0000_len_4181_3.
- H2O + IMP <=> 5-Formamido-1-(5-phospho-D-ribosyl)imidazole-4-carboxamide in the cytosol. IMP cyclohydrolase (EC 2.1.2.3, 3.5.4.10), encoded by k141_334973_flag_1_multi_3_0000_len_4181_3.
- 10-Formyltetrahydrofolate + N1-(5-Phospho-D-ribosyl)glycinamide <=> N2-Formyl-N1-(5-phospho-D-ribosyl)glycinamide + H+ + 5,6,7,8-Tetrahydrofolate in the cytosol. Phosphoribosylglycinamide formyltransferase (EC 2.1.2.2), encoded by k141_334973_flag_1_multi_3_0000_len_4181_4.
- ATP + N2-Formyl-N1-(5-phospho-D-ribosyl)glycinamide + L-Glutamine + H2O => ADP + 2-(Formamido)-N1-(5-phospho-D-ribosyl)acetamidine + L-Glutamate + 2 H+ + Phosphate in the cytosol. Phosphoribosylformylglycinamidine synthase (EC 6.3.5.3), encoded by k141_15510_flag_1_multi_4_0000_len_14322_11.
- ATP + 2-(Formamido)-N1-(5-phospho-D-ribosyl)acetamidine => ADP + 5-amino-1-(5-phospho-D-ribosyl)imidazole + H+ + Phosphate in the cytosol. Phosphoribosylaminoimidazole synthase (EC 6.3.3.1), encoded by k141_128179_flag_1_multi_5_0000_len_5860_4.
- L-Aspartate + Carbamoyl phosphate => N-Carbamoyl-L-aspartate + H+ + Phosphate in the cytosol. Aspartate carbamoyltransferase (EC 2.1.3.2), encoded by k141_445269_flag_1_multi_2_0000_len_3806_2.
- (S)-Dihydroorotate + H2O <=> N-Carbamoyl-L-aspartate + H+ in the cytosol. Dihydroorotase (EC 3.5.2.3), encoded by k141_445269_flag_1_multi_2_0000_len_3806_1.
- ATP + L-Glutamine + H2O + UTP => ADP + CTP + L-Glutamate + 2 H+ + Phosphate in the cytosol. CTP synthase (glutamine) (EC 6.3.4.2), encoded by k141_572589_flag_1_multi_1_0000_len_2144_1.
- (S)-Dihydroorotate + Menaquinone 8 => Menaquinol 8 + Orotate in the cytosol. Dihydroorotic acid (menaquinone-8), encoded by k141_371614_flag_1_multi_2_0000_len_2775_1.
- L-Glutamine + H2O + 5-Phospho-alpha-D-ribose 1-diphosphate => L-Glutamate + Diphosphate + 5-Phospho-beta-D-ribosylamine in the cytosol. Glutamine phosphoribosyldiphosphate amidotransferase (EC 2.4.2.14), encoded by k141_353747_flag_1_multi_4_0000_len_2833_3.
- ATP + Glycine + 5-Phospho-beta-D-ribosylamine <=> ADP + N1-(5-Phospho-D-ribosyl)glycinamide + H+ + Phosphate in the cytosol. Phosphoribosylglycinamide synthase (EC 6.3.4.13), no gene assigned.
- H2O + IMP + NAD+ => H+ + NADH + Xanthosine 5'-phosphate in the cytosol. IMP dehydrogenase (EC 1.1.1.205), encoded by k141_454408_flag_1_multi_3_0000_len_1688_1 or k141_606382_flag_1_multi_4_0000_len_10743_6.
- ATP + L-Glutamine + H2O + Xanthosine 5'-phosphate => AMP + L-Glutamate + GMP + 2 H+ + Diphosphate in the cytosol. GMP synthase (EC 6.3.5.2), encoded by k141_248304_flag_1_multi_2_0000_len_1928_1 or k141_68684_flag_1_multi_1_0000_len_1878_1.
- 5-amino-1-(5-phospho-D-ribosyl)imidazole-4-carboxylate + L-Aspartate + ATP => (S)-2-[5-Amino-1-(5-phospho-D-ribosyl)imidazole-4-carboxamido]succinate + ADP + H+ + Phosphate in the cytosol. Phosphoribosylaminoimidazolesuccinocarboxamide synthase (EC 6.3.2.6), encoded by k141_629668_flag_1_multi_3_0000_len_2086_1.
- Alpha-D-Ribose 5-phosphate + Uracil <=> H2O + Pseudouridine 5 phosphate in the cytosol. YUMP synthetase, no gene assigned.

Subsystem: Purine and Pyrimidine Biosynthesis